Purine metabolism - Rhizobium sp. ACO-34A
KEGG pathway rhia00230
Organism: Rhizobium sp. ACO-34A (Prokaryotes > Bacteria > Alphaproteobacteria > Rhizobium)
The steps and any description are KEGG's general ones. This genome's genes are matched to them by orthology.
Only part of this genome's gene assignments is listed here.
Class: Metabolism > Nucleotide metabolism

Reactions
  5-Phosphoribosylamine => 5'-Phosphoribosylglycinamide. ATP + 5-Phosphoribosylamine + Glycine <=> ADP + Orthophosphate + 5'-Phosphoribosylglycinamide (R04144, EC 6.3.4.13). Catalysed by phosphoribosylamine---glycine ligase: ACO34A_05705.
  IMP => Xanthosine 5'-phosphate. IMP + NAD+ + H2O <=> Xanthosine 5'-phosphate + NADH + H+ (R01130, EC 1.1.1.205). Catalysed by IMP dehydrogenase: ACO34A_05130.
  D-Ribose 5-phosphate => 5-Phospho-alpha-D-ribose 1-diphosphate. ATP + D-Ribose 5-phosphate <=> AMP + 5-Phospho-alpha-D-ribose 1-diphosphate (R01049, EC 2.7.6.1). Catalysed by ribose-phosphate pyrophosphokinase: ACO34A_14715.
  Adenine => Hypoxanthine. Adenine + H2O <=> Hypoxanthine + Ammonia (R01244, EC 3.5.4.2). Catalysed by adenine deaminase: ACO34A_17900.
  (S)-Ureidoglycolate <=> Urea + Glyoxylate. (S)-Ureidoglycolate <=> Glyoxylate + Urea (R00776, EC 4.3.2.3). Catalysed by ureidoglycolate lyase: ACO34A_15410.
  Urea => HCO3- + Ammonia. Urea + 2 H2O <=> HCO3- + 2 Ammonia (R13420, EC 3.5.1.5). Catalysed by urease subunit beta: ACO34A_15855.
  Carbamoyl phosphate => HCO3- + Ammonia. ATP + Ammonia + HCO3- <=> ADP + Carbamoyl phosphate + H2O (R00150, EC 2.7.2.2). Catalysed by carbamate kinase: ACO34A_26530.
  alpha-D-Ribose 1-phosphate <=> D-Ribose 5-phosphate (R01057, EC 5.4.2.2). Catalysed by phosphoglucomutase: ACO34A_16980.

Modules complete in this genome
  De novo purine biosynthesis, PRPP + glutamine => IMP (M00048)
  PRPP biosynthesis, ribose-5P => PRPP (M00005)
